Tyrosine metabolism in Homo sapiens
Subsystem of Generic genome-scale metabolic model of Homo sapiens (QuantitativeBiology/ai-hackathon-humangem), a genome-scale metabolic model of Homo sapiens. It holds 77 reactions and 50 genes.

- 5,6-dihydroxyindole-2-carboxylate => Melanin in the cytosol. Tyrosinase (EC 1.14.18.-), encoded by TYRP1. PMID 9434945. MetaNetX MNXR197344.
- 3,3-diiodo-L-thyronine-4-O-sulfate + H2O <=> 3,3-diiodo-L-thyronine + H+ + sulfate in the Golgi apparatus. Steryl-Sulfatase (EC 3.1.6.2), encoded by STS. PMID 11861502, 2765556, 3988241, 7263841, 8767510. MetaNetX MNXR103477.
- 3,5-diiodo-L-thyronine-4-O-sulfate + H2O <=> 3,5-diiodo-L-thyronine + H+ + sulfate in the Golgi apparatus. Steryl-Sulfatase (EC 3.1.6.2), encoded by STS. PMID 11861502, 2765556, 3988241, 7263841, 8767510. MetaNetX MNXR162450.
- 3-monoiodo-L-thyronine-4-O-sulfate + H2O <=> 3-monoiodo-L-thyronine + H+ + sulfate in the Golgi apparatus. Steryl-Sulfatase (EC 3.1.6.2), encoded by STS. PMID 11861502, 2765556, 3988241, 7263841, 8767510. MetaNetX MNXR103480.
- 3,3-diiodo-L-thyronine-4-O-sulfate + H2O <=> 3,3-diiodo-L-thyronine + H+ + sulfate in the endoplasmic reticulum. Steryl-Sulfatase (EC 3.1.6.2), encoded by STS. PMID 11861502, 2765556, 3988241, 7263841, 8767510. MetaNetX MNXR103477.
- 3,5-diiodo-L-thyronine-4-O-sulfate + H2O <=> 3,5-diiodo-L-thyronine + H+ + sulfate in the endoplasmic reticulum. Steryl-Sulfatase (EC 3.1.6.2), encoded by STS. PMID 11861502, 2765556, 3988241, 7263841, 8767510. MetaNetX MNXR162450.
- 3-monoiodo-L-thyronine-4-O-sulfate + H2O <=> 3-monoiodo-L-thyronine + H+ + sulfate in the endoplasmic reticulum. Steryl-Sulfatase (EC 3.1.6.2), encoded by STS. PMID 11861502, 2765556, 3988241, 7263841, 8767510. MetaNetX MNXR103480.
- UDP-glucuronate + 3,5,3,5-Tetraiodothyroacetate => H+ + UDP + 3,5,3,5-Tetraiodothyroacetate-Beta-D-Glucuronoside in the cytosol. Glucuronosyltransferase (EC 2.4.1.17), encoded by UGT1A1. PMID 3090812, 7364927, 8070342, 9633995. MetaNetX MNXR103486.
- UDP-glucuronate + 3,5,3,5-Tetraiodothyroacetate => H+ + UDP + 3,5,3,5-Tetraiodothyroacetate-Beta-D-Glucuronoside in the endoplasmic reticulum. Glucuronosyltransferase (EC 2.4.1.17), encoded by UGT2B10 or UGT2B28 or UGT2B4 or UGT1A6 or UGT2B7 or UGT2B15 or UGT2B17 or UGT2B11 or UGT1A5 or UGT1A9 or UGT1A1 or UGT1A10 or UGT1A3 or UGT1A7 or UGT1A4. PMID 3090812, 7364927, 8070342, 9633995. MetaNetX MNXR103486.
- UDP-glucuronate + 3,3,5-Triiodothyroacetate => H+ + UDP + 3,3,5-Triiodothyroacetate-Beta-D-Glucuronoside in the cytosol. Glucuronosyltransferase (EC 2.4.1.17), encoded by UGT1A1. PMID 2229315, 8070342, 9633995. MetaNetX MNXR103487.
- UDP-glucuronate + 3,3,5-Triiodothyroacetate => H+ + UDP + 3,3,5-Triiodothyroacetate-Beta-D-Glucuronoside in the endoplasmic reticulum. Glucuronosyltransferase (EC 2.4.1.17), encoded by UGT2B10 or UGT2B28 or UGT2B4 or UGT1A6 or UGT2B7 or UGT2B15 or UGT2B17 or UGT2B11 or UGT1A5 or UGT1A9 or UGT1A1 or UGT1A10 or UGT1A3 or UGT1A7 or UGT1A4. PMID 2229315, 8070342, 9633995. MetaNetX MNXR103487.
- UDP-glucuronate + 3,5,3-Triiodothyroacetate => H+ + UDP + 3,5,3-Triiodothyroacetate-Beta-D-Glucuronoside in the cytosol. Glucuronosyltransferase (EC 2.4.1.17), encoded by UGT1A1. PMID 2229315, 8070342, 9633995. MetaNetX MNXR103489.
- UDP-glucuronate + 3,5,3-Triiodothyroacetate => H+ + UDP + 3,5,3-Triiodothyroacetate-Beta-D-Glucuronoside in the endoplasmic reticulum. Glucuronosyltransferase (EC 2.4.1.17), encoded by UGT2B10 or UGT2B28 or UGT2B4 or UGT1A6 or UGT2B7 or UGT2B15 or UGT2B17 or UGT2B11 or UGT1A5 or UGT1A9 or UGT1A1 or UGT1A10 or UGT1A3 or UGT1A7 or UGT1A4. PMID 2229315, 8070342, 9633995. MetaNetX MNXR103489.
- UDP-glucuronate + 3,5-Diiodothyroacetate => H+ + UDP + 3,5-Diiodothyroacetate-Beta-D-Glucuronoside in the cytosol. Glucuronosyltransferase (EC 2.4.1.17), encoded by UGT1A1. PMID 2627761, 7410532, 8070342, 9633995. MetaNetX MNXR103490.
- UDP-glucuronate + 3,5-Diiodothyroacetate => H+ + UDP + 3,5-Diiodothyroacetate-Beta-D-Glucuronoside in the endoplasmic reticulum. Glucuronosyltransferase (EC 2.4.1.17), encoded by UGT2B10 or UGT2B28 or UGT2B4 or UGT1A6 or UGT2B7 or UGT2B15 or UGT2B17 or UGT2B11 or UGT1A5 or UGT1A9 or UGT1A1 or UGT1A10 or UGT1A3 or UGT1A7 or UGT1A4. PMID 2627761, 7410532, 8070342, 9633995. MetaNetX MNXR103490.
- GSH + L-dopaquinone <=> 5-S-glutathionyl-L-dopa in the peroxisome. Glutathione Transferase (EC 2.5.1.18), encoded by GSTK1. PMID 10903891. MetaNetX MNXR103572.
- adrenochrome + GSH <=> 5-S-glutathionyl-adrenochrome hydroquinone in the peroxisome. Glutathione Transferase (EC 2.5.1.18), encoded by GSTK1. PMID 9038184, 9164836. MetaNetX MNXR103691.
- GSH + noradrenochrome <=> 5-S-glutathionyl-noradrenochrome hydroquinone in the peroxisome. Glutathione Transferase (EC 2.5.1.18), encoded by GSTK1. PMID 9038184, 9164836. MetaNetX MNXR103692.
- GSH + L-dopachrome <=> 5-S-glutathionyl-dopachrome hydroquinone in the peroxisome. Glutathione Transferase (EC 2.5.1.18), encoded by GSTK1. PMID 10903891. MetaNetX MNXR103693.
- dopamine + H2O2 => dopamine-O-quinone + 2 H2O in the lysosome. Peroxidase (EC 1.11.1.7), encoded by MPO. PMID 9164836. MetaNetX MNXR103787.
- dopamine + H2O2 => dopamine-O-quinone + 2 H2O in the peroxisome. Peroxidase (EC 1.11.1.7), no gene assigned. PMID 9164836. MetaNetX MNXR103787.
- dopamine-O-quinone + GSH <=> 5-S-glutathionyl-dopamine in the peroxisome. Glutathione Transferase (EC 2.5.1.18), encoded by GSTK1. PMID 10903891, 9164836. MetaNetX MNXR103648.
- hordenine + O2 => H2O + N,N-dimethyldopaminequinone in the Golgi apparatus. Tyrosinase (EC 1.14.18.1), encoded by TYR. PMID 10620346. MetaNetX MNXR103839.
- hordenine + O2 => H2O + N,N-dimethyldopaminequinone in the lysosome. Tyrosinase (EC 1.14.18.1), encoded by TYR. PMID 10620346. MetaNetX MNXR103839.
- noradrenaline => 5 H+ + noradrenochrome in the endoplasmic reticulum. Methionine Synthase (EC 2.1.1.13), no gene assigned. MetaNetX MNXR104047.
- H+ + phenylalanine => CO2 + phenethylamine in the cytosol. L-phenylalanine carboxy-lyase (phenylethylamine-forming) (EC 4.1.1.28), encoded by DDC. Rhea 19717; KEGG R00699; MetaNetX MNXR102650.
- H2O + O2 + phenethylamine => H+ + H2O2 + NH3 + phenylacetaldehyde in the cytosol. Phenethylamine:oxygen oxidoreductase (deaminating) (EC 1.4.3.4, 1.4.3.21), encoded by AOC1 or MAOB or AOC3 or AOC2 or MAOA. Rhea 25265; KEGG R02613; MetaNetX MNXR102461.
- H2O + NAD+ + phenylacetaldehyde => 2 H+ + NADH + phenylacetate in the cytosol. Phenylacetaldehyde:NAD+ oxidoreductase (EC 1.2.1.5, 1.2.1.39), encoded by ALDH3B1 or ALDH3A1 or ALDH3B2. PMID 15230339. Rhea 21392; KEGG R02536; MetaNetX MNXR152946.
- 2 H+ + NADPH + phenylacetate <=> H2O + NADP+ + phenylacetaldehyde in the cytosol. Aldehyde:NADP+ oxidoreductase (EC 1.2.1.5), encoded by ALDH3B1 or ALDH3A1 or ALDH3B2. PMID 17379813, 18621017. KEGG R02537; MetaNetX MNXR152944.
- H+ + NADPH + O2 + phenethylamine => H2O + NADP+ + tyramine in the cytosol. Formation of Tyraminium, no gene assigned. PMID 23683503. MetaNetX MNXR163126.
- PAPS + tyramine => H+ + PAP + tyramine-O-sulfate in the cytosol. aryl sulfotransferase (PAPS) (EC 2.8.2.1), encoded by SULT1A1 or SULT1A2 or SULT1A4 or SULT1A3. MetaNetX MNXR188942.
- H+ + NADPH + O2 + tyramine => dopamine + H2O + NADP+ in the cytosol. Formation of Dopamine, no gene assigned. PMID 23683503. MetaNetX MNXR156002.
- dopamine + PAPS => dopamine-3-O-sulfate + H+ + PAP in the cytosol. aryl sulfotransferase (dopamine) (EC 2.8.2.1), encoded by SULT1A1 or SULT1A2 or SULT1A4 or SULT1A3. Rhea 67880; MetaNetX MNXR190942.
- dopamine + PAPS => H+ + PAP + Dopamine 4-O-Sulphate in the cytosol. Dopamine 4-O-Sulfotransferase (EC 2.8.2.1), encoded by SULT1A1 or SULT1A3. PMID 23683503. Rhea 67884; MetaNetX MNXR156000.
- dopamine + UDP-glucuronate => H+ + UDP + Dopamine-4-O-Glucuronide in the cytosol. Dopamine 4-O-Glucuronidation (EC 2.4.1.17), no gene assigned. PMID 19116261. MetaNetX MNXR163198.
- dopamine + UDP-glucuronate => H+ + UDP + Dopamine-3-O-Glucuronide in the cytosol. Dopamine 3-O-Glucuronidation (EC 2.4.1.17), no gene assigned. PMID 23683503. MetaNetX MNXR163197.
- 2 dopamine + O2 => 2 dopamine-O-quinone + 2 H2O in the cytosol. Tyrosinase: Dopamine Oxidation (EC 1.14.18.1), encoded by TYR. PMID 10563835. Rhea 66600; KEGG R08832; MetaNetX MNXR112326.
- dopamine-O-quinone + H2O2 => H2O + 6-Hydroxydopamine-Quinone in the cytosol. Dopamine-O-Quinone Oxidase, no gene assigned. PMID 10563835. MetaNetX MNXR155999.
- cysteine + dopamine-O-quinone => 5-S-Cysteinyldopamine in the cytosol. Dopamine-O-Quinone Cysteine Addition, no gene assigned. PMID 14985818, 9952424. MetaNetX MNXR155998.
- homogentisate + NADPH + O2 => CO2 + gentisate aldehyde + H2O + NADP+ in the cytosol. homogentisate hydroxylation (EC 4.1.1.-), no gene assigned. KEGG R02518; MetaNetX MNXR107561.
- gentisate aldehyde + H2O + NAD+ => 2,5-dihydroxybenzoate + 2 H+ + NADH in the cytosol. Gentisate aldehyde:NAD+ oxidoreductase (EC 1.2.1.29), encoded by AOX1. PMID 11569919, 16143537. KEGG R02655; MetaNetX MNXR105348.
- gentisate aldehyde + H2O + O2 => 2,5-dihydroxybenzoate + H+ + H2O2 in the cytosol. aldehyde oxidase (gentisate aldehyde) (EC 1.2.3.1), encoded by AOX1. PMID 11569919, 16143537. KEGG R02657; MetaNetX MNXR105349.
- H+ + NADPH + O2 => H2O2 + NADP+ in the cytosol. NADPH:oxygen oxidoreductase (EC 1.11.1.-, 1.6.3.1), encoded by DUOX1 or DUOX2. Rhea 11261, 11260; KEGG R07172; MetaNetX MNXR100492.
- noradrenaline + PAPS => H+ + norepinephrine sulfate + PAP in the cytosol. sulfotransferase (noradrenaline) (EC 2.8.2.1), encoded by SULT1A3. Rhea 83351; MetaNetX MNXR102016.
- H2O + methylamine + O2 => formaldehyde + H+ + H2O2 + NH3 in the cytosol. methylamine:oxygen oxidoreductase (deaminating) (copper-containing) (EC 1.4.3.21, 1.4.3.22), encoded by AOC1 or AOC3 or AOC2. PMID 11136547, 14715500, 9131641. Rhea 59421, 59420; KEGG R06154; MetaNetX MNXR110040.
- formaldehyde + GSH <=> hydroxymethylglutathione in the cytosol. S-(hydroxymethyl)glutathione formaldehyde-lyase (glutathione-forming) (EC 4.4.1.22), no gene assigned. Rhea 22488; KEGG R06982; MetaNetX MNXR146810.
- formaldehyde + GSH + NAD+ <=> formylglutathione + H+ + NADH in the cytosol. alcohol dehydrogenase (formaldehyde) (EC 1.1.1.1), encoded by ADHFE1 or ADH6 or ADH1A or ADH7 or ADH5 or ADH1C. MetaNetX MNXR99236.
- PAPS + triiodothyronine => 3,5,3-triiodothyronine-4-sulfate + H+ + PAP in the cytosol. aryl sulfotransferase (PAPS) (EC 2.8.2.1), encoded by SULT1A1 or SULT1A2 or SULT1A4 or SULT1A3. Rhea 67876; MetaNetX MNXR188936.
- O2 + tetrahydrobiopterin + tyrosine => 4alpha-hydroxytetrahydrobiopterin + L-dopa in the cytosol. L-tyrosine,tetrahydrobiopterin:oxygen oxidoreductase(3-hydroxylating) (EC 1.14.16.2), encoded by TH. Rhea 18201; KEGG R07212; MetaNetX MNXR190074.
- 2 L-dopa + O2 => 2 H2O + 2 L-dopaquinone in the cytosol. 3,4-dihydroxy-L-phenylalanine:oxygen oxidoreductase (EC 1.14.18.1), encoded by TYR. Rhea 34288, 34287; KEGG R00045; MetaNetX MNXR104992.
- O2 + 2 tyrosine => 2 L-dopa in the cytosol. 1,2-benzenediol:oxygen oxidoreductase (EC 1.14.18.1), encoded by TYR. Rhea 34283; KEGG R00031; MetaNetX MNXR104991.
- 2 4-coumarate + O2 => 2 caffeate in the cytosol. tyrosinase (4-coumarate) (EC 1.14.18.1), no gene assigned. MetaNetX MNXR104663.
- acetyl-CoA + tyrosine => CoA + H+ + N-Acetyl-Tyrosine in the mitochondria. Acetylation of Tyrosine (EC 2.3.1.1), no gene assigned. PMID 7705801, 2507878, 11005799. MetaNetX MNXR154412.
- fumarylacetoacetate + H+ + NADH => NAD+ + Succinyl-Acetoacetate in the cytosol. Alternative Route for Formation of Succinylacetone, from Fumarylacetoacetate, no gene assigned. PMID 270706, 8790725, 12052898, 16448836, 7246125, 8776026. MetaNetX MNXR162792.
- H+ + Succinyl-Acetoacetate => CO2 + Succinylacetone in the cytosol. Alternative Route for Formation of Succinylacetone, from Succinyl-Acetoacetate, no gene assigned. PMID 270706, 8790725, 12052898, 16448836, 7246125, 8776026. MetaNetX MNXR162793.
- 4-maleylacetoacetate + H+ + NADH => NAD+ + Succinyl-Acetoacetate in the cytosol. Alternative Route for Formation of Succinylacetone, from Maleylacetoacetate, no gene assigned. PMID 270706, 8790725, 12052898, 16448836, 7246125, 8776026. MetaNetX MNXR162791.
- 3-O-methyldopa + AKG <=> glutamate + vanilpyruvic acid in the cytosol. Formation of vanilpyruvic acid from Vanilalanine (EC 2.6.1.2), encoded by GPT2 or GPT. MetaNetX MNXR116553.
- H+ + NADH + vanilpyruvic acid <=> NAD+ + Vanil-Lactate in the cytosol. Formation of Vanil-Lactate, no gene assigned. MetaNetX MNXR116554.
- 3-O-methyldopa + acetyl-CoA => CoA + H+ + N-Acetylvanilalanine in the mitochondria. Acetylation of 3-Methoxy-Tyrosine, no gene assigned. MetaNetX MNXR159741.
- 3,4-dihydroxyphenylacetaldehyde + H+ + NADPH => NADP+ + 3,4-Dihydroxyphenylethanol in the cytosol. 3, 4-Dihydroxyphenylethanol:NADP+ Reductase (EC 1.1.1.2), encoded by AKR1A1. PMID 10797558. MetaNetX MNXR153898.
- 5-S-glutathionyl-L-dopa + H2O <=> glutamate + 5-S-Cysteinylglycine Dopa in the extracellular. Gamma-Glutamyltransferase (EC 2.3.2.2), encoded by GGT5. PMID 9195564. MetaNetX MNXR157743.
- H2O + 5-S-Cysteinylglycine Dopa => 5-S-cysteinyldopa + glycine in the extracellular. Cysteinylglycine Dipeptidase, no gene assigned. PMID 9195564.
- H+ + L-dopachrome + NADH <=> 2-carboxy-2,3-dihydro-5,6-dihydroxyindole + NAD+ in the cytosol. L-dopachrome reduction, no gene assigned. PMID 11744399. MetaNetX MNXR103828.
- 2 2-carboxy-2,3-dihydro-5,6-dihydroxyindole + O2 => 2 H2O + 2 L-dopachrome in the cytosol. tyrosinase (2-carboxy-2,3-dihydro-5,6-dihydroxyindole) (EC 1.14.18.1), encoded by TYR. MetaNetX MNXR97751.
- H+ + L-dopachrome => CO2 + 5,6-dihydroxyindole in the cytosol. L-Dopachrome Decarboxylation, no gene assigned. PMID 23683503. KEGG R03674; MetaNetX MNXR197888.
- 2 5,6-dihydroxyindole + O2 => 2 H2O + 2 indole-5,6-quinone in the cytosol. Tyrosinase: 5, 6-Dihydroxyindole Oxygen Oxidoreductase (EC 1.14.18.1), encoded by TYR. PMID 24548101. Rhea 33516, 33515; KEGG R04884; MetaNetX MNXR149014.
- 5,6-dihydroxyindole-2-carboxylate + O2 + indole-5,6-quinone => H2O + eumelanin in the cytosol. 5,6-dihydroxyindole-2-carboxylate to eumelanin conversion, no gene assigned.
- H2O + NAD+ + phenylacetaldehyde => 2 H+ + NADH + phenylacetate in the mitochondria. Phenylacetaldehyde:NAD+ oxidoreductase (EC 1.2.1.5, 1.2.1.39), encoded by ALDH3B1 or ALDH3A1 or ALDH3B2. PMID 15230339. Rhea 21392; KEGG R02536; MetaNetX MNXR152946.
- 2 H+ + NADPH + phenylacetate <=> H2O + NADP+ + phenylacetaldehyde in the mitochondria. Aldehyde:NADP+ oxidoreductase (EC 1.2.1.5), encoded by ALDH3B1 or ALDH3A1 or ALDH3B2. PMID 17379813, 18621017. KEGG R02537; MetaNetX MNXR152944.
- iodine + tyrosine => 3-iodo-L-tyrosine + H+ + iodide in the cytosol. thyroid peroxidase (iodine) (EC 1.11.1.8), encoded by TPO. KEGG R03539; MetaNetX MNXR138529.
- 3-iodo-L-tyrosine + iodine => 3,5-diiodo-L-tyrosine + H+ + iodide in the cytosol. thyroid peroxidase (3-iodo-L-tyrosine) (EC 1.11.1.8), encoded by TPO. KEGG R03973; MetaNetX MNXR138528.
- 2 H+ + H2O2 + 2 iodide => 2 H2O + iodine in the cytosol. iodide:hydrogen-peroxide oxidoreductase (EC 1.11.1.8), encoded by TPO. Rhea 23336; KEGG R02810; MetaNetX MNXR107741.
- leukoaminochrome + O2 => H2O2 + 2,3-Dihydro-1H-Indole-5,6-Dione in the cytosol. Leukoaminochrome Autoxidation, no gene assigned. PMID 22966478. MetaNetX MNXR159086.
- H+ + 2,3-Dihydro-1H-Indole-5,6-Dione + NADPH => leukoaminochrome + NADP+ in the cytosol. Dt-Diaphorase: NADP Quinone Oxireductase (EC 1.6.5.2), encoded by NQO1. PMID 22966478. MetaNetX MNXR159753.
- H+ + 2,3-Dihydro-1H-Indole-5,6-Dione + NADH => leukoaminochrome + NAD+ in the cytosol. Dt-Diaphorase: NAD Quinone Oxireductase (EC 1.6.5.2), encoded by NQO1. PMID 22966478. MetaNetX MNXR159754.
- 2,3-Dihydro-1H-Indole-5,6-Dione => 5,6-dihydroxyindole in the cytosol. aminochrome tautomerisation to 5,6-dihydroxyindole, no gene assigned. PMID 17395592. Rhea 70199; MetaNetX MNXR155473. Non-enzymatic rearrangement of aminochrome (dopaminochrome) to 5,6-dihydroxyindole (PMID:17395592); RHEA:70199 is catalysed only by an insect enzyme (Drosophila yellow-h).
- GSH + 2,3-Dihydro-1H-Indole-5,6-Dione <=> 5-S-glutathionyl-aminochrome reduced in the cytosol. 2, 3-Dihydro-1H-Indole-5, 6-Dione Glutathione Conjugation (EC 2.5.1.18), encoded by GSTM2. PMID 24548101. MetaNetX MNXR155470.